Glyoxylate and dicarboxylate metabolism in Firmicutes bacterium CAG:212 / [Clostridium] sp. 2789STDY5834871 (metagenomic species pangenome msp_0581)
Subsystem of Gut microbiome atlas model msp_0581, a genome-scale metabolic model of Firmicutes bacterium CAG:212 / [Clostridium] sp. 2789STDY5834871 (metagenomic species pangenome msp_0581). It holds 13 reactions.
The model file names no subsystems; reactions are grouped by the subsystem or pathway that their identifiers have in BiGG, VMH, KEGG or MetaCyc, so a group may be only a fragment of its pathway.

1. (R,R)-Tartrate hydro-lyase (rxn00245), EC 4.2.1.32, 4.2.1.81
   Tartrate → H2O + Oxaloacetate  (cytosol)

2. 4-Hydroxy-2-oxoglutarate glyoxylate-lyase (rxn00328), EC 4.1.3.16, 4.1.1.3, 4.1.2.14
   4-Hydroxy-2-oxoglutarate → Pyruvate + Glyoxalate  (cytosol)

3. Glycolate:NADP+ oxidoreductase (rxn00324), EC 1.1.1.79, 1.1.1.26
   NADPH + Glyoxalate + H+ → NADP + Glycolate  (cytosol)

4. (S)-2-Hydroxy-acid:oxygen 2-oxidoreductase (rxn00333), EC 1.1.3.15
   O2 + Glycolate → H2O2 + Glyoxalate  (cytosol)

5. Glycolate:NAD+ oxidoreductase (rxn00512), EC 1.1.1.26, 1.1.1.29
   NADH + Glyoxalate + H+ → NAD + Glycolate  (cytosol)

6. Formate:NAD+ oxidoreductase (rxn00371), EC 1.2.1.2
   NAD + Formate → NADH + CO2  (cytosol)

7. 2-Phosphoglycolate phosphohydrolase (rxn00980), EC 3.1.3.18
   H2O + 2-Phosphoglycolate → Phosphate + H+ + Glycolate  (cytosol)

8. Hydroxypyruvate ketol-isomerase (rxn01015), EC 5.3.1.22
   Hydroxypyruvate ⇌ Tartronate semialdehyde  (cytosol)

9. (R)-Glycerate:NAD+ oxidoreductase (rxn01280), EC 1.1.1.60
   NADH + H+ + Tartronate semialdehyde → NAD + Glycerate  (cytosol)

10. (R)-Glycerate:NADP+ oxidoreductase (rxn01281), EC 1.1.1.60
   NADPH + H+ + Tartronate semialdehyde → NADP + Glycerate  (cytosol)

11. Glycol:NAD+ oxidoreductase (rxn01305), EC 1.1.1.77
   NAD + 1,2-Ethanediol ⇌ NADH + H+ + Glycolaldehyde  (cytosol)

12. glycolaldehyde:NAD+ oxidoreductase (rxn00979), EC 1.2.1.21
   H2O + NAD + Glycolaldehyde → NADH + 2 H+ + Glycolate  (cytosol)

13. L-Glutamate:ferredoxin oxidoreductase (transaminating) (rxn12822), EC 1.4.7.1
   2-Oxoglutarate + L-Glutamine + 2 H+ + 2 Reducedferredoxin → 2 L-Glutamate + 2 Oxidizedferredoxin  (cytosol)